One subsystem of 1095772.3 (emmamglass/ProbioticsAndWomensHealth), a genome-scale metabolic model of Timonella senegalensis JC301: 8 reactions and 7 genes.
The model file names no subsystems; reactions are grouped by the subsystem or pathway that their identifiers have in BiGG, VMH, KEGG or MetaCyc, so a group may be only a fragment of its pathway.
Identifiers like rhj:HZY79_12550 are KEGG genes, often of other species, which seem to stand in for this genome's matching genes.

- 4-(Phosphonooxy)-threonine + NAD <-> 2-Amino-3-oxo-4-phosphonooxybutyrate + NADH + H+ in the cytosol. NAD-dependent threonine 4-phosphate dehydrogenase (EC 1.1.1.262), encoded by rhj:HZY79_12550.
- H+ + 2-Amino-3-oxo-4-phosphonooxybutyrate -> 3-Amino-2-oxopropyl phosphate + CO2 in the cytosol. rxn05116, encoded by rhj:HZY79_12550.
- Pyridoxol + ATP <-> Pyridoxine phosphate + ADP + H+ in the cytosol. 2.7.1.35 (Plastidal) (EC 2.7.1.-), encoded by jde:Jden_0186.
- PM + ATP <-> Pyridoxamine phosphate + ADP + H+ in the cytosol. 2.7.1.35 (Plastidal), encoded by jde:Jden_0186.
- H2O + 4-(Phosphonooxy)-threonine -> 4-Hydroxy-L-threonine + Phosphate in the cytosol. O-Phospho-4-hydroxy-L-threonine phospho-lyase (adding water) (EC 4.2.3.1), encoded by jde:Jden_1789.
- NADP + Pyridoxol <-> NADPH + H+ + Pyridoxal in the cytosol. PYRIDOXINE-4-DEHYDROGENASE-RXN (EC 1.1.1.65), encoded by bur:Bcep18194_B2855 or vin:AKJ08_2921 or rru:Rru_A1059.
- Pyridoxal + ATP <-> Pyridoxal phosphate + ADP + H+ in the cytosol. Rxnbwi-11.D (EC 2.7.1.35), encoded by jde:Jden_0186.
- 4-(Phosphonooxy)-threonine + 2-Oxoglutarate <-> 2-Oxo-3-hydroxy-4-phosphobutanoate + L-Glutamate in the cytosol. O-Phospho-4-hydroxy-L-threonine:2-oxoglutarate aminotransferase (EC 2.6.1.52), encoded by ske:Sked_30790.

Subsystem: Vitamin B6 metabolism